miBC2022_Anaerotardibacter_muris_CLA_AA_M13-draft (thh32/MiMiC2): aerobic respiration I (cytochrome c)
Organism: an organism or community that the file does not name
7 reactions and 2 genes.

1. Succinate:(acceptor) oxidoreductase (rxn00288_c0), EC 1.3.5.1
   H+ + FAD + Succinate → Fumarate + FADH2  (cytosol)
   Genes: NODE_4_length_184267_cov_51.118079_72832_71123
   KEGG R00408; MetaNetX MNXR99636

2. fumarate reductase (rxn08527_c0), EC 1.3.5.1
   Fumarate + Menaquinol 8 → Succinate + Menaquinone 8  (cytosol)
   Genes: NODE_4_length_184267_cov_51.118079_72835_71126

3. fumarate reductase complex (i.e. FRD, involved in anaerobic respiration, repressed in aerobic respiration) (rxn09272_c0), EC 1.3.5.1
   Succinate + Ubiquinone-8 → Fumarate + Ubiquinol-8  (cytosol)
   Genes: NODE_4_length_184267_cov_51.118079_72832_71123

4. fumarate reductase (rxn08528_c0), EC 1.3.5.1
   Fumarate + 2-Demethylmenaquinol 8 → Succinate + 2-Demethylmenaquinone 8  (cytosol)
   Genes: NODE_4_length_184267_cov_51.118079_72835_71126

5. Succinic dehydrogenase (rxn09417_c0), EC 1.3.5.1
   Succinate + Ubiquinone-6 → Fumarate + Ubiquinol-6  (cytosol)
   Genes: NODE_4_length_184267_cov_51.118079_72832_71123

6. succinate dehydrogenase (menaquinol 7:0 proton) (rxn13706_c0), EC 1.3.5.1
   Fumarate [cytosol] + mql7 [extracellular space] ⇌ Succinate [cytosol] + Menaquinone 7 [extracellular space]
   Genes: NODE_4_length_184267_cov_51.118079_72835_71126

7. succinate dehydrogenase (methylmenaquinol 7: 0proton) (rxn13707_c0), EC 1.3.5.1
   Fumarate [cytosol] + methymenaquinol 7 [extracellular space] → Succinate [cytosol] + methylmenaquinone 7 [extracellular space]
   Genes: NODE_4_length_184267_cov_51.118079_72835_71126

Genes: NODE_4_length_184267_cov_51.118079_72832_71123, NODE_4_length_184267_cov_51.118079_72835_71126